Organism: Saccharomyces cerevisiae
Category: Metabolite Pathway / Metabolic

Description
The biosynthesis of cardiolipin (CL) begins in the endoplasmic reticulum. Glycerone phosphate interacts with an NADPH resulting in the release of NADP and glycerol 3-phosphate. Glycerol 3-phosphate reacts with glycerol-3-phosphate O-acyltransferase resulting in the release of 1-acyl-sn-glycerol 3-phosphate (lysophosphatidic acid or LysoPA). The resulting compound reacts with an acyl-CoA via lysophosphatidate acyltransferase, resulting in the release of a phosphatidic acid (PA or 1,2-diacyl-sn-glycerol 3-phosphate). Phosphatidic acid is transported to the mitochondrial outer membrane. Once in, it gets transported into the mitochondrial inner membrane. The phosphatidic acid reacts with cytidine triphosphate through a phosphatidate cytidyltransferase resulting in the release of a CDP-diacylglycerol (CDP-DG). The resulting compound reacts with a glycerol 3-phosphate through a CDP-diacylglycerol-glycerol-3-phosphate 3-phosphatidyltransferase resulting in the release of cytidine monophosphate and phosphatidylglycerophosphate (PGP). PGP reacts with phosphatidylglycerophosphatase GEP4 resulting in the release of phosphatidylglycerol (PG). PG reacts with a CDP-DG through a cardiolipin synthase resulting in the release of CL and cytidine monophosphate. Cardiolipin remodelling begins with the removal of an acyl chain to form 1-monolysocardiolipin (1-MLCL) via the lipase Cld1p. This is followed by the enzyme Taz1p transferring an acyl chain from a phospholipid (e.g. phosphatidylcholine) to reform cardiolipin.

Proteins
Glycerol-3-phosphate O-acyltransferase 2 (GPT2, P36148); Glycerol-3-phosphate O-acyltransferase 1 (SCT1, P32784); acyl-CoA:lyso-phospholipid acyltransferase (ALE1, Q08548); Probable 1-acyl-sn-glycerol-3-phosphate acyltransferase (SLC1, P33333); Lipase 4 (TGL4, P36165); Lysophosphatidic acid:oleoyl-CoA acyltransferase 1 (LOA1, Q06508); Lipase 5 (TGL5, Q12043); CDP-diacylglycerol--glycerol-3-phosphate 3-phosphatidyltransferase (PGS1, P25578); Phosphatidate cytidylyltransferase, mitochondrial (TAM41, P53230); Phosphatidylglycerophosphatase GEP4, mitochondrial (GEP4, P38812); Protein UPS1, mitochondrial (UPS1, Q05776); Mitochondrial distribution and morphology protein 34 (MDM34, P53083); Phosphatidate cytidylyltransferase (CDS1, P38221); Mitochondrial distribution and morphology protein 35 (MDM35, O60200); Maintenance of mitochondrial morphology protein 1 (MMM1, P41800); Mitochondrial distribution and morphology protein 10 (MDM10, P18409); Mitochondrial distribution and morphology protein 12 (MDM12, Q92328); Cardiolipin synthase (CMP-forming) (CRD1, Q07560); lipase Cldp1 (CENPK1137D_3078, N1P9W4); transacylase Taz1p (CENPK1137D_1833, N1NWI7)

Metabolites
(2E)-Hexadecenoyl-CoA; 1-MLCL(0:0/16:0/16:0/16:0); 1-palmitoylglycerol 3-phosphate; 2-MLCL(16:0/16:0/16:0/0:0); CDP-DG(14:0/18:1(9Z)); CDP-DG(16:0/16:0); CL(14:0/18:1(9Z)/18:1(9Z)/22:1(11Z)); Coenzyme A; Cytidine monophosphate; Cytidine triphosphate; Glycerol 3-phosphate; Glycerone phosphate; Hydrogen Ion; NADP; NADPH; PA(14:0/18:1(9Z)); PG(14:0/18:1(9Z)); PGP(14:0/18:1(9Z)); Palmityl-CoA; Phosphate; Pyrophosphate; Water

Steps
1. Hydrogen Ion + Glycerone phosphate + NADPH => NADP + Glycerol 3-phosphate
2. (2E)-Hexadecenoyl-CoA + Glycerol 3-phosphate => Coenzyme A + 1-palmitoylglycerol 3-phosphate; catalysed by Glycerol-3-phosphate O-acyltransferase (GPT2, SCT1)
3. Palmityl-CoA + 1-palmitoylglycerol 3-phosphate => Coenzyme A + PA(14:0/18:1(9Z)); catalysed by oleoyl-CoA: lysophosphatidate acyltransferase (LOA1, ALE1, TGL4, SLC1, TGL5)
4. Transport: PA(14:0/18:1(9Z)) [Mitochondrial Outer Membrane] => PA(14:0/18:1(9Z)) [Inner Membrane]; transporter: Ups1/Mdm35p heterodimer (UPS1, MDM35)
5. Transport: PA(14:0/18:1(9Z)) [Endoplasmic Reticulum] => PA(14:0/18:1(9Z)) [Mitochondrial Outer Membrane]; transporter: ERMES COMPLEX (MMM1, MDM12, MDM10, MDM34)
6. Cytidine triphosphate + Hydrogen Ion + PA(14:0/18:1(9Z)) => CDP-DG(14:0/18:1(9Z)) + Pyrophosphate; catalysed by Phosphatidate cytidylyltransferase (CDS1, TAM41); EC 2.7.7.41
7. CDP-DG(14:0/18:1(9Z)) + Glycerol 3-phosphate => Cytidine monophosphate + Hydrogen Ion + PGP(14:0/18:1(9Z)); catalysed by CDP-diacylglycerol--glycerol-3-phosphate 3-phosphatidyltransferase (PGS1); EC 2.7.8.5
8. Water + PGP(14:0/18:1(9Z)) => PG(14:0/18:1(9Z)) + Phosphate; catalysed by Phosphatidylglycerophosphatase GEP4, mitochondrial (GEP4); EC 3.1.3.27
9. PG(14:0/18:1(9Z)) + CDP-DG(16:0/16:0) => Cytidine monophosphate + Hydrogen Ion + CL(14:0/18:1(9Z)/18:1(9Z)/22:1(11Z)); catalysed by Cardiolipin synthase (CMP-forming) (CRD1); EC 2.7.8.41
10. CL(14:0/18:1(9Z)/18:1(9Z)/22:1(11Z)) => CL(14:0/18:1(9Z)/18:1(9Z)/22:1(11Z)) (the change is not specified)
11. CL(14:0/18:1(9Z)/18:1(9Z)/22:1(11Z)) => 1-MLCL(0:0/16:0/16:0/16:0); catalysed by lipase Cldp1 (CENPK1137D_3078)
12. 1-MLCL(0:0/16:0/16:0/16:0) => 2-MLCL(16:0/16:0/16:0/0:0)
13. 2-MLCL(16:0/16:0/16:0/0:0) => 2-MLCL(16:0/16:0/16:0/0:0) (the change is not specified)
14. 2-MLCL(16:0/16:0/16:0/0:0) => CL(14:0/18:1(9Z)/18:1(9Z)/22:1(11Z)); catalysed by transacylase Taz1p (CENPK1137D_1833)

References
PMID 8196651, PMID 7961476, PMID 15210723, PMID 7476212, PMID 8789261, PMID 9169874, PMID 11544256, PMID 8196765, PMID 24374639, PMID 7608137, PMID 1332308, PMID 8972579, PMID 8203164

Pathway: Cardiolipin Biosynthesis CL(14:0/18:1(9Z)/18:1(9Z)/22:1(11Z)) (SMP0008446, PW009304)